Nitrogen metabolism in Cedecea davisae DSM 4568
Subsystem of 566551.12 (emmamglass/ProbioticsAndWomensHealth), a genome-scale metabolic model of Cedecea davisae DSM 4568. It holds 7 reactions and 16 genes.
The model file names no subsystems; reactions are grouped by the subsystem or pathway that their identifiers have in BiGG, VMH, KEGG or MetaCyc, so a group may be only a fragment of its pathway.
Identifiers like cen:LH86_18410 are KEGG genes, often of other species, which seem to stand in for this genome's matching genes.

- Carbamate + ATP <-> ADP + Carbamoylphosphate in the cytosol. ATP:carbamate phosphotransferase (EC 2.7.2.2), encoded by cen:LH86_18410 or kmi:VW41_03300 or haxi:HAALTHF_04080n or cen:LH86_08795 or cen:LH86_02575.
- N2 + 16 H2O + 16 ATP + 8 Reducedferredoxin <-> H2 + 16 ADP + 16 Phosphate + 2 NH3 + 6 H+ + 8 Oxidizedferredoxin in the cytosol. reduced ferredoxin:dinitrogen oxidoreductase (ATP-hydrolysing) (EC 1.18.6.1), encoded by mfs:MFS40622_1279 or mka:MK1416.
- Ethylnitronate + O2 + H+ + FMNH2 <-> H2O + FMN + Acetaldehyde + Nitrite in the cytosol. ethylnitronate:oxygen 2-oxidoreductase (nitrite-forming) (EC 1.13.12.16), encoded by cen:LH86_16200.
- 3 NADH + 4 H+ + Nitrite -> NH4OH + H2O + 3 NAD in the cytosol. ammonium-hydroxide:NADP+ oxidoreductase (EC 1.7.1.4), encoded by cnt:JT31_14040 or src:M271_32975 or cem:LH23_03660.
- 2 H2O + NH3 + 6 Cytochrome c3+ <-> 7 H+ + Nitrite + 6 Cytochrome c2+ in the cytosol. ammonia:ferricytochrome-c oxidoreductase (EC 1.7.2.2), encoded by cyo:CD187_22175 or prag:EKN56_20175 or cvo:CVOL_0997.
- R-CN + 2 H2O <-> NH3 + Carboxylic acid in the cytosol. Nitrile aminohydrolase (EC 3.5.5.1, 3.5.5.2, 3.5.5.5), encoded by swi:Swit_2469.
- Hydroxylamine + NADH + 2 H+ -> H2O + NAD + NH3 in the cytosol. Hydroxylamine Reductase (Nadh) (EC 1.7.1.10, 1.7.99.1), encoded by cen:LH86_12010.

Genes: cen:LH86_18410, kmi:VW41_03300, haxi:HAALTHF_04080n, cen:LH86_08795, cen:LH86_02575, mfs:MFS40622_1279, mka:MK1416, cen:LH86_16200, swi:Swit_2469, cnt:JT31_14040, src:M271_32975, cem:LH23_03660, cyo:CD187_22175, prag:EKN56_20175, cvo:CVOL_0997, cen:LH86_12010